Clostridium_18 (cgj-tang/MAMBO_MCMC_run): Reactions with no subsystem (part 2 of 2)
Organism: Clostridium novyi NT
276 reactions and 195 genes.

reaction | equation | compartment | EC | gene rule | PMID
rxn05380_c0: 14-methyl-3-oxo-hexa-decanoyl-ACP:NADP+ oxidoreductase | NADPH + H+ + 14-methyl-3-oxo-hexa-decanoyl-ACP <-> NADP + 14-methyl-3-hydroxy-hexa-decanoyl-ACP | cytosol_0 | 1.1.1.0 | (fig|386415.7.peg.49) or (fig|386415.7.peg.1879) | -
rxn05381_c0: 14-methyl-3-hydroxy-hexa-decanoyl-ACP hydro-lyase | 14-methyl-3-hydroxy-hexa-decanoyl-ACP -> H2O + 14-methyl-trans-hexa-dec-2-enoyl-ACP | cytosol_0 | 4.2.1.0 | unknown gene | -
rxn05382_c0: 14-methyl-trans-hexa-dec-2-enoyl-ACP:NADP+ oxidoreductase (A-specific) | NADPH + H+ + 14-methyl-trans-hexa-dec-2-enoyl-ACP -> NADP + 14-methyl-hexa-decanoyl-ACP | cytosol_0 | 1.3.1.0 | unknown gene | -
rxn13783_c0: DNA replication | -> DNA replication | cytosol_0 | - | (fig|386415.7.peg.2327) and (fig|386415.7.peg.2303) and (fig|386415.7.peg.41) and ((fig|386415.7.peg.845) or (fig|386415.7.peg.668) or (fig|386415.7.peg.17)) and (fig|386415.7.peg.404) and unknown gene and (fig|386415.7.peg.1940) and (fig|386415.7.peg.2328) and (fig|386415.7.peg.1605) and (fig|386415.7.peg.1256) and (fig|386415.7.peg.1577) and (fig|386415.7.peg.147) and (fig|386415.7.peg.1349) and (fig|386415.7.peg.1320) and (fig|386415.7.peg.1430) and (fig|386415.7.peg.1429) and unknown gene and (fig|386415.7.peg.1137) and (fig|386415.7.peg.2332) and (fig|386415.7.peg.2264) and (fig|386415.7.peg.2333) and (fig|386415.7.peg.1136) and unknown gene | -
rxn00771_c0: ATP:D-ribose-5-phosphate 1-phosphotransferase | ATP + H+ + ribose-5-phosphate <-> ADP + Ribose 1,5-bisphosphate | cytosol_0 | 2.7.1.18 | fig|386415.7.peg.2055 | -
rxn03463_c0: rxn03463 | CMP-N-acetylneuraminate + GT1a <-> CMP + H+ + GQ1 | cytosol_0 | 2.4.99.8 | fig|386415.7.peg.1084 | -
rxn05814_c0: ATP:nucleoside-phosphate phosphotransferase | ATP + Nucleoside phosphate <-> ADP + NDP | cytosol_0 | 2.7.4.4 | fig|386415.7.peg.1352 | -
rxn08296_c0: diacylglycerol kinase (n-C14:1) | ATP + 1,2-Diacyl-sn-glycerol ditetradec-7-enoyl <-> ADP + 1,2-ditetradec-7-enoyl-sn-glycerol 3-phosphate | cytosol_0 | 2.7.1.107 | fig|386415.7.peg.1584 | -
rxn08308_c0: CDP-diacylglycerol synthetase (n-C14:1) | CTP + 1,2-ditetradec-7-enoyl-sn-glycerol 3-phosphate <-> PPi + H+ + CDP-1,2-ditetradec-7-enoylglycerol | cytosol_0 | 2.7.7.41 | fig|386415.7.peg.1249 | -
rxn09207_c0: Phosphatidylserine syntase (n-C14:1) | L-Serine + CDP-1,2-ditetradec-7-enoylglycerol -> CMP + 2 H+ + phosphatidylserine ditetradec-7-enoyl | cytosol_0 | 2.7.8.8 | fig|386415.7.peg.492 | -
rxn01604_c0: Formate:dihydrofolate ligase (ADP-forming) | ATP + Formate + Dihydrofolate <-> ADP + Phosphate + 10-Formyldihydrofolate | cytosol_0 | 6.3.4.17 | fig|386415.7.peg.1489 | -
rxn05733_c0: O3 acetyl L serine thiosulfate 2 amino 2 carboxyethyltransferase reducing L cysteine forming | H2S2O3 + O-Acetyl-L-serine + trdrd -> Acetate + H+ + Sulfite + L-Cysteine + trdox | cytosol_0 | 2.5.1.47, 2.5.1.49 | fig|386415.7.peg.2076 | -
rxn02862_c0: O3-Acetyl-L-serine acetate-lyase (adding 3,4-dihydroxypyridin-1-yl) | O-Acetyl-L-serine + 3,4-Dihydroxypyridine <-> Acetate + 2 H+ + 3-(3,4-Dihydroxypyridin-1-yl)-L-alanine | cytosol_0 | 2.5.1.52 | fig|386415.7.peg.993 | -
rxn05293_c0: 2C methyl D erythritol 2 4 cyclodiphosphate dehydratase | NADH + H+ + 2-C-methyl-D-erythritol2-4-cyclodiphosphate -> H2O + NAD + 1-Hydroxy-2-methyl-2-butenyl 4-diphosphate | cytosol_0 | - | fig|386415.7.peg.1246 | -
rxn03185_c0: rxn03185 | CMP-N-acetylneuraminate + GD1a <-> CMP + H+ + GT1b | cytosol_0 | 2.4.99.8 | fig|386415.7.peg.1084 | -
rxn02687_c0: rxn02687 | NAD + (R)-Mandelate <-> NADH + H+ + Benzoylformate | cytosol_0 | 1.1.1.379, 1.2.1.- | fig|386415.7.peg.855 | -
rxn05413_c0: 4-methyl-pentanoyl-ACP:malonyl-[acyl-carrier-protein] C-acyltransferase (decarboxylating) | Malonyl-acyl-carrierprotein- + 4-methyl-pentanoyl-ACP -> CO2 + ACP + 6-methyl-3-oxo-heptanoyl-ACP | cytosol_0 | 2.3.1.0 | (fig|386415.7.peg.45) and (fig|386415.7.peg.50) | -
rxn05414_c0: 6-methyl-3-oxo-heptanoyl-ACP:NADP+ oxidoreductase | NADPH + H+ + 6-methyl-3-oxo-heptanoyl-ACP <-> NADP + 6-methyl-3-hydroxy-heptanoyl-ACP | cytosol_0 | 1.1.1.0 | (fig|386415.7.peg.1879) or (fig|386415.7.peg.49) | -
rxn08521_c0: reduced riboflavin NAD oxidoreductase | NADH + 2 H+ + Riboflavin <-> NAD + Reduced riboflavin | cytosol_0 | 1.5.1.30, 1.5.1.41 | fig|386415.7.peg.1081 | -
rxn10060_c0: NAD kinase (dTTP) | NAD + TTP <-> NADP + H+ + dTDP | cytosol_0 | 2.7.1.23 | fig|386415.7.peg.1087 | -
rxn12638_c0: methionyl aminopeptidase | H2O + gly-pro-L -> Glycine + L-Proline | cytosol_0 | - | (fig|386415.7.peg.247) or (fig|386415.7.peg.1723) | -
rxn08792_c0: lactate oxidation | L-Lactate + Ubiquinone-8 -> Pyruvate + Ubiquinol-8 | cytosol_0 | 1.1.2.3 | fig|386415.7.peg.1776 | -
rxn05938_c0: pyruvate ferredoxin oxidoreductase | CO2 + Acetyl-CoA + H+ + Reducedferredoxin <-> CoA + Pyruvate + Oxidizedferredoxin | cytosol_0 | 1.2.7.1 | (fig|386415.7.peg.1688) or (fig|386415.7.peg.1685) or (fig|386415.7.peg.1686) or (fig|386415.7.peg.1687) or (fig|386415.7.peg.956) | -
rxn02185_c0: 2-Acetolactate pyruvate-lyase (carboxylating) | TPP + ALCTT <-> Pyruvate + 2-Hydroxyethyl-ThPP | cytosol_0 | 2.2.1.6 | (fig|386415.7.peg.1133) and unknown gene | -
rxn03194_c0: (S)-2-Aceto-2-hydroxybutanoate pyruvate-lyase (carboxylating) | 2-Oxobutyrate + 2-Hydroxyethyl-ThPP <-> TPP + 2-Aceto-2-hydroxybutanoate | cytosol_0 | 2.2.1.6 | unknown gene and (fig|386415.7.peg.1133) | -
rxn05417_c0: 6-methyl-heptanoyl-ACP:malonyl-[acyl-carrier-protein] C-acyltransferase (decarboxylating) | Malonyl-acyl-carrierprotein- + 6-methyl-heptanoyl-ACP -> CO2 + ACP + 8-methyl-3-oxo-nonanoyl-ACP | cytosol_0 | 2.3.1.0 | (fig|386415.7.peg.45) and (fig|386415.7.peg.50) | -
rxn05418_c0: 8-methyl-3-oxo-nonanoyl-ACP:NADP+ oxidoreductase | NADPH + H+ + 8-methyl-3-oxo-nonanoyl-ACP <-> NADP + 8-methyl-3-hydroxy-nonanoyl-ACP | cytosol_0 | 1.1.1.0 | (fig|386415.7.peg.49) or (fig|386415.7.peg.1879) | -
rxn10256_c0: isopentadecanoyl-Diacylglycerol kinase | ATP + 1,2-Diisopentadecanoyl-sn-glycerol <-> ADP + 1,2-diisopentadecanoyl-sn-glycerol 3-phosphate | cytosol_0 | 2.7.1.107 | fig|386415.7.peg.1584 | -
rxn10223_c0: isopentadecanoyl-phosphatidate cytidylyltransferase | CTP + 1,2-diisopentadecanoyl-sn-glycerol 3-phosphate <-> PPi + H+ + CDP-1,2-diisopentadecanoylglycerol | cytosol_0 | 2.7.7.41 | fig|386415.7.peg.1249 | -
rxn10229_c0: isopentadecanoyl-CDPdiacylglycerol-serine O-phosphatidyltransferase | L-Serine + CDP-1,2-diisopentadecanoylglycerol -> CMP + 2 H+ + Diisopentadecanoylphosphatidylserine | cytosol_0 | 2.7.8.8 | fig|386415.7.peg.492 | -
rxn03848_c0: Biuret amidohydrolase | H2O + H+ + Biuret <-> CO2 + NH3 + Urea | cytosol_0 | 3.5.1.84 | (fig|386415.7.peg.757) or (fig|386415.7.peg.1348) | -
rxn08300_c0: diacylglycerol kinase (n-C18:1) | ATP + 1,2-Diacyl-sn-glycerol dioctadec-11-enoyl <-> ADP + 1,2-dioctadec-11-enoyl-sn-glycerol 3-phosphate | cytosol_0 | 2.7.1.107 | fig|386415.7.peg.1584 | -
rxn08312_c0: CDP-diacylglycerol synthetase (n-C18:1) | CTP + 1,2-dioctadec-11-enoyl-sn-glycerol 3-phosphate <-> PPi + H+ + CDP-1,2-dioctadec-11-enoylglycerol | cytosol_0 | 2.7.7.41 | fig|386415.7.peg.1249 | -
rxn09211_c0: Phosphatidylserine syntase (n-C18:1) | L-Serine + CDP-1,2-dioctadec-11-enoylglycerol -> CMP + 2 H+ + phosphatidylserine dioctadec-11-enoyl | cytosol_0 | 2.7.8.8 | fig|386415.7.peg.492 | -
rxn08297_c0: diacylglycerol kinase (n-C16:0) | ATP + 1,2-Diacyl-sn-glycerol dihexadecanoyl <-> ADP + 1,2-dihexadecanoyl-sn-glycerol 3-phosphate | cytosol_0 | 2.7.1.107 | fig|386415.7.peg.1584 | -
rxn08309_c0: CDP-diacylglycerol synthetase (n-C16:0) | CTP + 1,2-dihexadecanoyl-sn-glycerol 3-phosphate <-> PPi + H+ + CDP-1,2-dihexadecanoylglycerol | cytosol_0 | 2.7.7.41 | fig|386415.7.peg.1249 | -
rxn09208_c0: Phosphatidylserine syntase (n-C16:0) | L-Serine + CDP-1,2-dihexadecanoylglycerol -> CMP + 2 H+ + phosphatidylserine dihexadecanoyl | cytosol_0 | 2.7.8.8 | fig|386415.7.peg.492 | -
rxn09997_c0: 4-amino-5-hydroxymethyl-2-methylpyrimidine synthetase | H2O + AIR <-> 0.5 O2 + Phosphate + H+ + Glycolaldehyde + Toxopyrimidine | cytosol_0 | - | fig|386415.7.peg.1632 | -
rxn09562_c0: guanylate kinase (GMP:dATP) | H+ + dATP + GMP <-> GDP + dADP | cytosol_0 | - | fig|386415.7.peg.1352 | -
rxn13784_c0: RNA transcription | -> RNA transcription | cytosol_0 | - | (fig|386415.7.peg.254) and unknown genes and (fig|386415.7.peg.1576) and unknown gene and (fig|386415.7.peg.2) and unknown gene and (fig|386415.7.peg.1243) and unknown gene and (fig|386415.7.peg.218) and (fig|386415.7.peg.1323) and (fig|386415.7.peg.217) | -
rxn02584_c0: N-Methylhexanamide amidohydrolase | H2O + N-Methylhexanamide <-> Methanamine + Hexanoate | cytosol_0 | 3.5.1.39 | fig|386415.7.peg.66 | -
rxn06181_c0: ATP:[protein]-L-tyrosine O-phosphotransferase (receptor-type) | ATP + Protein tyrosine <-> ADP + Protein tyrosine phosphate | cytosol_0 | 2.7.10.1, 2.7.10.2, 2.7.12.1 | fig|386415.7.peg.2323 | -
rxn12643_c0: aminopeptidase | H2O + Ala-Leu -> L-Alanine + L-Leucine | cytosol_0 | 3.4.13.18 | (fig|386415.7.peg.247) or (fig|386415.7.peg.1723) | -
rxn13782_c0: Protein biosynthesis | -> Protein biosynthesis | cytosol_0 | - | (fig|386415.7.peg.950) and (fig|386415.7.peg.252) and (fig|386415.7.peg.235) and (fig|386415.7.peg.244) and (fig|386415.7.peg.951) and (fig|386415.7.peg.238) and ((fig|386415.7.peg.1443) or (fig|386415.7.peg.253)) and (fig|386415.7.peg.226) and (fig|386415.7.peg.1590) and (fig|386415.7.peg.2320) and (fig|386415.7.peg.1604) and (fig|386415.7.peg.1254) and (fig|386415.7.peg.233) and (fig|386415.7.peg.1) and (fig|386415.7.peg.224) and (fig|386415.7.peg.231) and (fig|386415.7.peg.1383) and unknown gene and (fig|386415.7.peg.1935) and (fig|386415.7.peg.1326) and (fig|386415.7.peg.241) and (fig|386415.7.peg.227) and (fig|386415.7.peg.162) and (fig|386415.7.peg.1347) and (fig|386415.7.peg.835) and (fig|386415.7.peg.16) and unknown gene and (fig|386415.7.peg.22) and (fig|386415.7.peg.236) and (fig|386415.7.peg.1934) and (fig|386415.7.peg.2150) and (fig|386415.7.peg.1620) and (fig|386415.7.peg.215) and (fig|386415.7.peg.234) and (fig|386415.7.peg.1338) and (fig|386415.7.peg.870) and (fig|386415.7.peg.1312) and unknown gene and (fig|386415.7.peg.237) and (fig|386415.7.peg.221) and (fig|386415.7.peg.864) and (fig|386415.7.peg.232) and (fig|386415.7.peg.210) and (fig|386415.7.peg.2056) and (fig|386415.7.peg.1236) and (fig|386415.7.peg.1936) and (fig|386415.7.peg.154) and (fig|386415.7.peg.694) and (fig|386415.7.peg.240) and (fig|386415.7.peg.865) and (fig|386415.7.peg.214) and (fig|386415.7.peg.2201) and (fig|386415.7.peg.251) and (fig|386415.7.peg.18) and (fig|386415.7.peg.1618) and (fig|386415.7.peg.480) and (fig|386415.7.peg.203) and (fig|386415.7.peg.255) and (fig|386415.7.peg.243) and (fig|386415.7.peg.250) and (fig|386415.7.peg.343) and (fig|386415.7.peg.869) and (fig|386415.7.peg.239) and (fig|386415.7.peg.216) and (fig|386415.7.peg.473) and (fig|386415.7.peg.220) and (fig|386415.7.peg.464) and (fig|386415.7.peg.862) and (fig|386415.7.peg.721) and (fig|386415.7.peg.225) and (fig|386415.7.peg.260) and (fig|386415.7.peg.242) and (fig|386415.7.peg.230) and (fig|386415.7.peg.228) and (fig|386415.7.peg.229) and (fig|386415.7.peg.1316) and (fig|386415.7.peg.261) | -
rxn05429_c0: 12-methyl-tridecanoyl-ACP:malonyl-[acyl-carrier-protein] C-acyltransferase (decarboxylating) | Malonyl-acyl-carrierprotein- + 12-methyl-tridecanoyl-ACP -> CO2 + ACP + 14-methyl-3-oxo-pentadecanoyl-ACP | cytosol_0 | 2.3.1.0 | (fig|386415.7.peg.45) and (fig|386415.7.peg.50) | -
rxn05430_c0: 14-methyl-3-oxo-pentadecanoyl-ACP:NADP+ oxidoreductase | NADPH + H+ + 14-methyl-3-oxo-pentadecanoyl-ACP <-> NADP + 14-methyl-3-hydroxy-pentadecanoyl-ACP | cytosol_0 | 1.1.1.0 | (fig|386415.7.peg.49) or (fig|386415.7.peg.1879) | -
rxn10258_c0: isohexadecanoyl-Diacylglycerol kinase | ATP + 1,2-Diisohexadecanoyl-sn-glycerol <-> ADP + 1,2-diisohexadecanoyl-sn-glycerol 3-phosphate | cytosol_0 | 2.7.1.107 | fig|386415.7.peg.1584 | -
rxn10225_c0: isohexadecanoyl-phosphatidate cytidylyltransferase | CTP + 1,2-diisohexadecanoyl-sn-glycerol 3-phosphate <-> PPi + H+ + CDP-1,2-diisohexadecanoylglycerol | cytosol_0 | 2.7.7.41 | fig|386415.7.peg.1249 | -
rxn10231_c0: isohexadecanoyl-CDPdiacylglycerol-serine O-phosphatidyltransferase | L-Serine + CDP-1,2-diisohexadecanoylglycerol -> CMP + 2 H+ + Diisohexadecanoylphosphatidylserine | cytosol_0 | 2.7.8.8 | fig|386415.7.peg.492 | -
rxn02131_c0: Sepiapterin aminohydrolase | H2O + H+ + Sepiapterin <-> NH3 + Xanthopterin-B2 | cytosol_0 | 3.5.4.24 | fig|386415.7.peg.917 | -
rxn02737_c0: UDPglucosamine 4-epimerase | UDP-glucosamine <-> UDP-galactosamine | cytosol_0 | 5.1.3.16 | (fig|386415.7.peg.891) or (fig|386415.7.peg.994) or (fig|386415.7.peg.643) | -
rxn02187_c0: 2-Acetolactate methylmutase | ALCTT <-> 2-Oxo-3-hydroxyisovalerate | cytosol_0 | 5.4.99.3 | fig|386415.7.peg.1132 | -
rxn01754_c0: ATP:erythritol 4-phosphotransferase | ATP + Phycite <-> ADP + D-Erythritol 4-phosphate | cytosol_0 | 2.7.1.27 | (fig|386415.7.peg.2108) or (fig|386415.7.peg.2111) | -
rxn05460_c0: 3-Oxooctodecanoyl-ACP:malonyl-[acyl-carrier-protein] C-acyltransferase (decarboxylating) | hexadecanoyl-acp + Malonyl-acyl-carrierprotein- -> CO2 + ACP + 3-Oxooctodecanoyl-ACP | cytosol_0 | 2.3.1.0 | (fig|386415.7.peg.45) and (fig|386415.7.peg.50) | -
rxn05461_c0: 3-Hydroxyoctodecanoyl-ACP:NADP+ oxidoreductase | NADPH + H+ + 3-Oxooctodecanoyl-ACP <-> NADP + 3-Hydroxyoctodecanoyl-ACP | cytosol_0 | 1.1.1.0 | (fig|386415.7.peg.49) or (fig|386415.7.peg.1879) | -
rxn04132_c0: rxn04132 | H2O + 5-Hydroxyisourate -> CO2 + H+ + (R)-Allantoin | cytosol_0 | - | unknown gene | -
rxn02576_c0: ATP:viomycin O-phosphotransferase | ATP + Viomycin <-> ADP + H+ + O-Phosphoviomycin | cytosol_0 | 2.7.1.103 | fig|386415.7.peg.1584 | -
rxn10257_c0: anteisopentadecanoyl-Diacylglycerol kinase | ATP + 1,2-Dianteisopentadecanoyl-sn-glycerol <-> ADP + 1,2-dianteisopentadecanoyl-sn-glycerol 3-phosphate | cytosol_0 | 2.7.1.107 | fig|386415.7.peg.1584 | -
rxn10224_c0: anteisopentadecanoyl-phosphatidate cytidylyltransferase | CTP + 1,2-dianteisopentadecanoyl-sn-glycerol 3-phosphate <-> PPi + H+ + CDP-1,2-dianteisopentadecanoylglycerol | cytosol_0 | 2.7.7.41 | fig|386415.7.peg.1249 | -
rxn10230_c0: anteisopentadecanoyl-CDPdiacylglycerol-serine O-phosphatidyltransferase | L-Serine + CDP-1,2-dianteisopentadecanoylglycerol -> CMP + 2 H+ + Dianteisopentadecanoylphosphatidylserine | cytosol_0 | 2.7.8.8 | fig|386415.7.peg.492 | -
rxn00559_c0: D mannose 6 phosphate aldose ketose isomerase | D-mannose-6-phosphate <-> D-fructose-6-phosphate | cytosol_0 | 5.3.1.8 | (fig|386415.7.peg.1498) or (fig|386415.7.peg.695) | -
rxn04043_c0: ADP:D-fructose-6-phosphate 1-phosphotransferase | ADP + D-fructose-6-phosphate <-> AMP + 2 H+ + D-fructose-1,6-bisphosphate | cytosol_0 | 2.7.1.146 | fig|386415.7.peg.1701 | -
rxn00558_c0: D glucose 6 phosphate aldose ketose isomerase | D-glucose-6-phosphate <-> D-fructose-6-phosphate | cytosol_0 | 5.3.1.9 | fig|386415.7.peg.1946 | -
rxn06197_c0: ATP:protein-L-histidine N(pi)-phosphotransferase | ATP + Protein histidine <-> ADP + H+ + Protein N-pros-phosphohistidine | cytosol_0 | 2.7.13.1 | fig|386415.7.peg.1328 | -
rxn06750_c0: rxn06750 | CMP-N-acetylneuraminate + GM2 <-> CMP + H+ + GD2 | cytosol_0 | 2.4.99.8 | fig|386415.7.peg.1084 | -
rxn03892_c0: PPTT | Isopentenyldiphosphate + pendp -> PPi + H+ + all-trans-Hexaprenyl diphosphate | cytosol_0 | 2.5.1.-, 2.5.1.33 | fig|386415.7.peg.2225 | -
rxn03891_c0: trans-hexaprenyltranstransferase | Isopentenyldiphosphate + all-trans-Hexaprenyl diphosphate -> PPi + H+ + all-trans-Heptaprenyl diphosphate | cytosol_0 | 2.5.1.-, 2.5.1.30 | (fig|386415.7.peg.2225) and unknown gene | -
rxn12008_c0: rxn12008 | Isopentenyldiphosphate + all-trans-Heptaprenyl diphosphate -> PPi + H+ + Farnesylfarnesylgeraniol | cytosol_0 | 2.5.1.- | unknown gene | -
rxn06870_c0: [Protein]-L-serine epimerase | Protein serine <-> [Protein]-D-serine | cytosol_0 | 5.1.1.16 | fig|386415.7.peg.2158 | -
rxn02362_c0: cyclic 2,3-diphosphoglycerate synthase | ATP + DPG <-> ADP + Phosphate + H+ + cDPG | cytosol_0 | 4.6.1.- | fig|386415.7.peg.2241 | -
rxn06728_c0: CMP N acetylneuraminate alpha N acetylneuraminyl 2 3 beta D galactoside alpha 2 8 N acetylneuraminyltransferase | CMP-N-acetylneuraminate + alpha-N-Acetylneuraminyl-2,3-beta-D-galactosyl-R <-> CMP + H+ + alpha-N-Acetylneuraminyl-2,8-alpha-N-acetylneuraminyl-2,3-beta-D- galactosyl-R | cytosol_0 | 2.4.99.8 | fig|386415.7.peg.1084 | -
rxn02391_c0: Lysolecithin 2,3-acylmutase | 3-Lysolecithin <-> 2-Lysolecithin | cytosol_0 | 5.4.1.1 | fig|386415.7.peg.276 | -
rxn08294_c0: diacylglycerol kinase (n-C12:0) | ATP + 1,2-Diacyl-sn-glycerol didodecanoyl <-> ADP + 1,2-didodecanoyl-sn-glycerol 3-phosphate | cytosol_0 | 2.7.1.107 | fig|386415.7.peg.1584 | -
rxn08306_c0: CDP-diacylglycerol synthetase (n-C12:0) | CTP + 1,2-didodecanoyl-sn-glycerol 3-phosphate <-> PPi + H+ + CDP-1,2-didodecanoylglycerol | cytosol_0 | 2.7.7.41 | fig|386415.7.peg.1249 | -
rxn09205_c0: Phosphatidylserine syntase (n-C12:0) | L-Serine + CDP-1,2-didodecanoylglycerol -> CMP + 2 H+ + phosphatidylserine didodecanoyl | cytosol_0 | 2.7.8.8 | fig|386415.7.peg.492 | -
rxn10052_c0: adenylate kinase (Inorganic triphosphate) | AMP + Triphosphate <-> ADP + PPi | cytosol_0 | - | fig|386415.7.peg.246 | -
rxn04133_c0: rxn04133 | H2O + 5-Hydroxyisourate -> CO2 + H+ + Allantoin | cytosol_0 | - | unknown gene | -
rxn05421_c0: 8-methyl-nonanoyl-ACP:malonyl-[acyl-carrier-protein] C-acyltransferase (decarboxylating) | Malonyl-acyl-carrierprotein- + 8-methyl-nonanoyl-ACP -> CO2 + ACP + 10-methyl-3-oxo-undecanoyl-ACP | cytosol_0 | 2.3.1.0 | (fig|386415.7.peg.50) and (fig|386415.7.peg.45) | -
rxn05422_c0: 10-methyl-3-oxo-undecanoyl-ACP:NADP+ oxidoreductase | NADPH + H+ + 10-methyl-3-oxo-undecanoyl-ACP <-> NADP + 10-methyl-3-hydroxy-undecanoyl-ACP | cytosol_0 | 1.1.1.0 | (fig|386415.7.peg.1879) or (fig|386415.7.peg.49) | -
rxn09296_c0: hydrogen peroxide reductase (thioredoxin) | H2O2 + trdrd -> 2 H2O + trdox | cytosol_0 | 1.11.1.- | (fig|386415.7.peg.269) or (fig|386415.7.peg.1408) | -
rxn10255_c0: isotetradecanoyl-Diacylglycerol kinase | ATP + 1,2-Diisotetradecanoyl-sn-glycerol <-> ADP + 1,2-diisotetradecanoyl-sn-glycerol 3-phosphate | cytosol_0 | 2.7.1.107 | fig|386415.7.peg.1584 | -
rxn10222_c0: isotetradecanoyl-phosphatidate cytidylyltransferase | CTP + 1,2-diisotetradecanoyl-sn-glycerol 3-phosphate <-> PPi + H+ + CDP-1,2-diisotetradecanoylglycerol | cytosol_0 | 2.7.7.41 | fig|386415.7.peg.1249 | -
rxn10228_c0: isotetradecanoyl-CDPdiacylglycerol-serine O-phosphatidyltransferase | L-Serine + CDP-1,2-diisotetradecanoylglycerol -> CMP + 2 H+ + Diisotetradecanoylphosphatidylserine | cytosol_0 | 2.7.8.8 | fig|386415.7.peg.492 | -
rxn06759_c0: rxn06759 | CMP-N-acetylneuraminate + GM1 <-> CMP + H+ + GD1b | cytosol_0 | 2.4.99.8 | fig|386415.7.peg.1084 | -
rxn08295_c0: diacylglycerol kinase (n-C14:0) | ATP + 1,2-Diacyl-sn-glycerol ditetradecanoyl <-> ADP + 1,2-ditetradecanoyl-sn-glycerol 3-phosphate | cytosol_0 | 2.7.1.107 | fig|386415.7.peg.1584 | -
rxn08307_c0: CDP-diacylglycerol synthetase (n-C14:0) | CTP + 1,2-ditetradecanoyl-sn-glycerol 3-phosphate <-> PPi + H+ + CDP-1,2-ditetradecanoylglycerol | cytosol_0 | 2.7.7.41 | fig|386415.7.peg.1249 | -
rxn09206_c0: Phosphatidylserine syntase (n-C14:0) | L-Serine + CDP-1,2-ditetradecanoylglycerol -> CMP + 2 H+ + phosphatidylserine ditetradecanoyl | cytosol_0 | 2.7.8.8 | fig|386415.7.peg.492 | -
rxn00905_c0: 2 dehydropantoate formaldehyde lyase 3 methyl 2 oxobutanoate forming | 2-Dehydropantoate <-> Formaldehyde + 3-Methyl-2-oxobutanoate | cytosol_0 | 2.1.2.11, 4.1.2.12 | fig|386415.7.peg.1522 | -
rxn03618_c0: formaldehyde:NAD+ oxidoreductase (mycothiol-formylating) | NAD + Formaldehyde + Mycothiol <-> NADH + H+ + S-Formylmycothiol | cytosol_0 | 1.2.1.-, 1.2.1.66 | fig|386415.7.peg.855 | -
rxn05425_c0: 10-methyl-undecanoyl-ACP:malonyl-[acyl-carrier-protein] C-acyltransferase (decarboxylating) | Malonyl-acyl-carrierprotein- + 10-methyl-undecanoyl-ACP -> CO2 + ACP + 12-methyl-3-oxo-tridecanoyl-ACP | cytosol_0 | 2.3.1.0 | (fig|386415.7.peg.45) and (fig|386415.7.peg.50) | -
rxn05426_c0: 12-methyl-3-oxo-tridecanoyl-ACP:NADP+ oxidoreductase | NADPH + H+ + 12-methyl-3-oxo-tridecanoyl-ACP <-> NADP + 12-methyl-3-hydroxy-tridecanoyl-ACP | cytosol_0 | 1.1.1.0 | (fig|386415.7.peg.49) or (fig|386415.7.peg.1879) | -
rxn11663_c0: 4-(phosphonooxy)threonine:NAD oxidoreductase | NAD + 4-(Phosphonooxy)-threonine <-> NADH + CO2 + 3-Amino-2-oxopropyl phosphate | cytosol_0 | 1.1.1.262 | fig|386415.7.peg.2139 | -
rxn08298_c0: diacylglycerol kinase (n-C16:1) | ATP + 1,2-Diacyl-sn-glycerol dihexadec-9-enoyl <-> ADP + 1,2-dihexadec-9-enoyl-sn-glycerol 3-phosphate | cytosol_0 | 2.7.1.107 | fig|386415.7.peg.1584 | -
rxn08310_c0: CDP-diacylglycerol synthetase (n-C16:1) | CTP + 1,2-dihexadec-9-enoyl-sn-glycerol 3-phosphate <-> PPi + H+ + CDP-1,2-dihexadec-9-enoylglycerol | cytosol_0 | 2.7.7.41 | fig|386415.7.peg.1249 | -
rxn09209_c0: Phosphatidylserine syntase (n-C16:1) | L-Serine + CDP-1,2-dihexadec-9-enoylglycerol -> CMP + 2 H+ + phosphatidylserine dihexadec-9-enoyl | cytosol_0 | 2.7.8.8 | fig|386415.7.peg.492 | -
rxn12224_c0: 2-octaprenyl-6-methoxyphenol hydroxylase | O2 + 2-Octaprenyl-6-methoxyphenol -> H2O + 2-Octaprenyl-6-methoxy-1,4-benzoquinone | cytosol_0 | - | unknown gene | -
rxn08850_c0: Lysophospholipase L2 (2-acylglycerophosphoglycerol, n-C18:0) | H+ + ocdca + Glycerophosphoglycerol -> H2O + 2-Acyl-sn-glycero-3-phosphoglycerol octadecanoyl | cytosol_0 | 3.1.1.5 | unknown gene | -
rxn09142_c0: Phospholipase A1 (phosphatidylglycerol, n-C18:0) (periplasm) | H+ + ocdca + 2-Acyl-sn-glycero-3-phosphoglycerol octadecanoyl -> H2O + Phosphatidylglycerol dioctadecanoyl | cytosol_0 | 3.1.1.32 | unknown gene | -
rxn00137_c0: Adenosine 3 5 bisphosphate 3 phosphohydrolase | H2O + Adenosine 3-5-bisphosphate -> Phosphate + AMP | cytosol_0 | 3.1.3.7 | unknown gene | -
rxn11007_c0: TMDSf | 5-10-Methylenetetrahydrofolate + dUMP + FMNH2 -> FMN + H+ + Tetrahydrofolate + dTMP | cytosol_0 | 2.1.1.45 | unknown gene | -
rxn10192_c0: CDP-glycerol:poly(glycerophosphate) glycerophosphotransferase | 45 CDPglycerol + N-Acetyl-beta-D-mannosaminyl-1,4-N-acetyl-D- glucosaminyldiphosphoundecaprenol -> 45 CMP + 45 H+ + Prenol-45n teichoic acid | cytosol_0 | 2.7.8.12 | unknown gene | -
rxn10191_c0: D-alanine-poly(phosphoribitol) ligase | 45 ATP + 45 D-Alanine + Prenol-45n teichoic acid -> 45 PPi + 45 AMP + 90 H+ + Prenol-45n teichoic acid-alanine substituted | cytosol_0 | 6.1.1.13 | unknown gene | -
rxn10193_c0: Poly(glycerol-phosphate) alpha-glucosyltransferase | 45 UDP-glucose + Prenol-45n teichoic acid -> 45 UDP + Prenol-45n teichoic acid-glucose substituted | cytosol_0 | 2.4.1.52 | unknown gene | -
rxn10282_c0: stearoyl-UDP-glucosyltransferase (monoglucosyl) | UDP-glucose + 1,2-Diacyl-sn-glycerol dioctadecanoyl -> UDP + Monoglucosyl-1,2 distearoylglycerol | cytosol_0 | - | unknown gene | -
rxn10273_c0: stearoyl-UDP-glucosyltransferase (diglucosyl) | UDP-glucose + Monoglucosyl-1,2 distearoylglycerol -> UDP + Diglucosyl-1,2 distearoylglycerol | cytosol_0 | - | unknown gene | -
rxn10291_c0: stearoyl-lipoteichoic acid synthesis (n=24), linked, unsubstituted | 24 CDPglycerol + Diglucosyl-1,2 distearoylglycerol -> 24 CMP + 24 H+ + Stearoyllipoteichoic acid (n=24), linked, unsubstituted | cytosol_0 | 2.7.8.12 | unknown gene | -
rxn10309_c0: stearoyl-lipoteichoic acid synthesis (n=24), linked, N-acetylglucosamine substituted | 24 UDP-N-acetylglucosamine + Stearoyllipoteichoic acid (n=24), linked, unsubstituted -> 24 UDP + Stearoyllipoteichoic acid (n=24), linked, N-acetyl-D-glucosamine | cytosol_0 | 2.7.8.- | unknown gene | -
rxn10300_c0: stearoyl-lipoteichoic acid synthesis (n=24), linked, glucose substituted | 24 UDP-glucose + Stearoyllipoteichoic acid (n=24), linked, unsubstituted -> 24 UDP + Stearoyllipoteichoic acid (n=24), linked, glucose substituted | cytosol_0 | 2.4.1.52 | unknown gene | -
rxn10318_c0: stearoyl-lipoteichoic acid synthesis (n=24), unlinked, D-alanine substituted | 24 ATP + 24 D-Alanine + Stearoyllipoteichoic acid (n=24), linked, unsubstituted -> 24 PPi + 24 AMP + 48 H+ + Stearoyllipoteichoic acid (n=24), linked, D-alanine substituted | cytosol_0 | - | unknown gene | -
rxn10283_c0: isoheptadecanoyl-UDP-glucosyltransferase (monoglucosyl) | UDP-glucose + 1,2-Diisoheptadecanoyl-sn-glycerol -> UDP + Monoglucosyl-1,2 diisoheptadecanoylglycerol | cytosol_0 | - | unknown gene | -
rxn10274_c0: isoheptadecanoyl-UDP-glucosyltransferase (diglucosyl) | UDP-glucose + Monoglucosyl-1,2 diisoheptadecanoylglycerol -> UDP + Diglucosyl-1,2 diisoheptadecanoylglycerol | cytosol_0 | - | unknown gene | -
rxn10292_c0: isoheptadecanoyl-lipoteichoic acid synthesis (n=24), linked, unsubstituted | 24 CDPglycerol + Diglucosyl-1,2 diisoheptadecanoylglycerol -> 24 CMP + 24 H+ + Isoheptadecanoyllipoteichoic acid (n=24), linked, unsubstituted | cytosol_0 | 2.7.8.12 | unknown gene | -
rxn10310_c0: isoheptadecanoyl-lipoteichoic acid synthesis (n=24), linked, N-acetylglucosamine substituted | 24 UDP-N-acetylglucosamine + Isoheptadecanoyllipoteichoic acid (n=24), linked, unsubstituted -> 24 UDP + Isoheptadecanoyllipoteichoic acid (n=24), linked, N-acetyl-D-glucosamine | cytosol_0 | 2.7.8.- | unknown gene | -
rxn10301_c0: isoheptadecanoyl-lipoteichoic acid synthesis (n=24), linked, glucose substituted | 24 UDP-glucose + Isoheptadecanoyllipoteichoic acid (n=24), linked, unsubstituted -> 24 UDP + Isoheptadecanoyllipoteichoic acid (n=24), linked, glucose substituted | cytosol_0 | 2.4.1.52 | unknown gene | -
rxn10319_c0: isoheptadecanoyl-lipoteichoic acid synthesis (n=24), unlinked, D-alanine substituted | 24 ATP + 24 D-Alanine + Isoheptadecanoyllipoteichoic acid (n=24), linked, unsubstituted -> 24 PPi + 24 AMP + 48 H+ + Isoheptadecanoyllipoteichoic acid (n=24), linked, D-alanine substituted | cytosol_0 | - | unknown gene | -
rxn10197_c0: TECA4S | H2O + 30 UDP-glucose + 30 UDP-N-acetyl-D-galactosamine -> 30 UDP + 30 H+ + 30 UMP + tcam | cytosol_0 | - | unknown gene | -
rxn12225_c0: 2-octaprenylphenol hydroxylase | O2 + 2 2-Octaprenylphenol -> 2 2-Octaprenyl-6-hydroxyphenol | cytosol_0 | - | unknown gene | -
rxn10284_c0: anteisoheptadecanoyl-UDP-glucosyltransferase (monoglucosyl) | UDP-glucose + 1,2-Dianteisoheptadecanoyl-sn-glycerol -> UDP + Monoglucosyl-1,2 dianteisoheptadecanoylglycerol | cytosol_0 | - | unknown gene | -
rxn10275_c0: anteisoheptadecanoyl-UDP-glucosyltransferase (diglucosyl) | UDP-glucose + Monoglucosyl-1,2 dianteisoheptadecanoylglycerol -> UDP + Diglucosyl-1,2 dianteisoheptadecanoylglycerol | cytosol_0 | - | unknown gene | -
rxn10293_c0: anteisoheptadecanoyl-lipoteichoic acid synthesis (n=24), linked, unsubstituted | 24 CDPglycerol + Diglucosyl-1,2 dianteisoheptadecanoylglycerol -> 24 CMP + 24 H+ + Anteisoheptadecanoyllipoteichoic acid (n=24), linked, unsubstituted | cytosol_0 | 2.7.8.12 | unknown gene | -
rxn10320_c0: anteisoheptadecanoyl-lipoteichoic acid synthesis (n=24), unlinked, D-alanine substituted | 24 ATP + 24 D-Alanine + Anteisoheptadecanoyllipoteichoic acid (n=24), linked, unsubstituted -> 24 PPi + 24 AMP + 48 H+ + Anteisoheptadecanoyllipoteichoic acid (n=24), linked, D-alanine substituted | cytosol_0 | - | unknown gene | -
rxn10302_c0: anteisoheptadecanoyl-lipoteichoic acid synthesis (n=24), linked, glucose substituted | 24 UDP-glucose + Anteisoheptadecanoyllipoteichoic acid (n=24), linked, unsubstituted -> 24 UDP + Anteisoheptadecanoyllipoteichoic acid (n=24), linked, glucose substituted | cytosol_0 | 2.4.1.52 | unknown gene | -
rxn10311_c0: anteisoheptadecanoyl-lipoteichoic acid synthesis (n=24), linked, N-acetylglucosamine substituted | 24 UDP-N-acetylglucosamine + Anteisoheptadecanoyllipoteichoic acid (n=24), linked, unsubstituted -> 24 UDP + Anteisoheptadecanoyllipoteichoic acid (n=24), linked, N-acetyl-D-glucosamine | cytosol_0 | 2.7.8.- | unknown gene | -
rxn08180_c0: Biotin synthase | S-Adenosyl-L-methionine + S + Dethiobiotin -> L-Methionine + H+ + BIOT + 5'-Deoxyadenosine | cytosol_0 | 2.8.1.6 | fig|386415.7.peg.576 | -
rxn08941_c0: Maltodextrin phosphorylase (maltopentaose) | Phosphate + Maltopentaose <-> Glucose-1-phosphate + Maltotetraose | cytosol_0 | - | fig|386415.7.peg.94 | -
rxn00013_c0: D-Glucose-1-phosphate:D-glucose-1-phosphate 6-phosphotransferase | 2 H+ + 2 Glucose-1-phosphate <-> D-Glucose + D-glucose-1,6-biphosphate | cytosol_0 | 2.7.1.41 | fig|386415.7.peg.585 | -
rxn00223_c0: D glucose aldose ketose isomerase | D-Glucose <-> D-Fructose | cytosol_0 | 5.3.1.5 | fig|386415.7.peg.1946 | -
rxn08129_c0: Amylomaltase (maltohexaose) | Maltose + Maltohexaose <-> D-Glucose + Maltoheptaose | cytosol_0 | 2.4.1.25 | fig|386415.7.peg.93 | -
rxn08943_c0: Maltodextrin phosphorylase (maltoheptaose) | Phosphate + Maltoheptaose <-> Glucose-1-phosphate + Maltohexaose | cytosol_0 | - | fig|386415.7.peg.94 | -
rxn05740_c0: 1 4 alpha glucan branching enzyme | Phosphate + Glycogen <-> Glucose-1-phosphate + glycogen(n-1) | cytosol_0 | - | (fig|386415.7.peg.94) or (fig|386415.7.peg.353) | -
rxn08942_c0: Maltodextrin phosphorylase (maltohexaose) | Phosphate + Maltohexaose <-> Glucose-1-phosphate + Maltopentaose | cytosol_0 | - | fig|386415.7.peg.94 | -
rxn08615_c0: glycogen synthase (ADPGlc) | ADPglucose + glycogen(n-1) <-> ADP + Glycogen | cytosol_0 | 2.4.1.21 | fig|386415.7.peg.352 | -
rxn06672_c0: biotin-carboxyl-carrier-protein:carbon-dioxide ligase (ADP-forming) | ATP + H2CO3 + Holo-[carboxylase] <-> ADP + Phosphate + H+ + Carboxybiotin-carboxyl-carrier protein | cytosol_0 | 6.3.4.14 | (fig|386415.7.peg.30) and (fig|386415.7.peg.53) and unknown gene and (fig|386415.7.peg.51) | -
rxn06673_c0: Acetyl-CoA:carbon-dioxide ligase (ADP-forming) | Acetyl-CoA + Carboxybiotin-carboxyl-carrier protein -> Malonyl-CoA + Holo-[carboxylase] | cytosol_0 | 6.4.1.2 | (fig|386415.7.peg.54) and (fig|386415.7.peg.55) | -
rxn08793_c0: L-Lactate dehydrogenase (menaquinone) | L-Lactate + Menaquinone 8 -> Pyruvate + Menaquinol 8 | cytosol_0 | 1.1.2.3 | fig|386415.7.peg.1776 | -
rxn05267_c0: 1 4 dihydroxy 2 naphthoate octaprenyltransferase | NADH + CO2 + PPi + H+ + 2dmmq7 -> NAD + 1-4-Dihydroxy-2-naphthoate + all-trans-Heptaprenyl diphosphate | cytosol_0 | - | unknown gene | -
rxn04046_c0: Cobalt precorrin 2 C20 methyltransferase | S-Adenosyl-homocysteine + Cobalt-precorrin 3 -> S-Adenosyl-L-methionine + 2 H+ + Cobalt-precorrin 2 | cytosol_0 | 2.1.1.151 | unknown gene | -
rxn10094_c0: S-adenosylmethione:2-demethylmenaquinone methyltransferase | S-Adenosyl-L-methionine + 2-Demethylmenaquinone 8 -> S-Adenosyl-homocysteine + H+ + Menaquinone 8 | cytosol_0 | - | unknown gene | -
rxn04049_c0: precorrin-5 C1-methyltransferase | S-Adenosyl-homocysteine + H+ + Acetaldehyde + Cobalt-precorrin 6 -> H2O + S-Adenosyl-L-methionine + Cobalt-precorrin 5 | cytosol_0 | 2.1.1.- | unknown gene | -
rxn04051_c0: precorrin-6Y C5,15-methyltransferase (decarboxylating) | CO2 + 2 S-Adenosyl-homocysteine + H+ + Cobalt-precorrin 8 -> 2 S-Adenosyl-L-methionine + Cobalt-precorrin 6B | cytosol_0 | 2.1.1.132 | unknown gene | -
rxn13661_c0: S-adenosylmethione:2-demthylmenaquinone methyltransferase (menaquinone 7) | S-Adenosyl-homocysteine + H+ + Menaquinone 7 -> S-Adenosyl-L-methionine + 2dmmq7 | cytosol_0 | - | unknown gene | -